One subsystem of AGORA2 Lactobacillus reuteri I49, a genome-scale metabolic model of Lactobacillus reuteri I49, version 2.01: 7 reactions and 1 gene.
Reactions are grouped by the subsystem they have in other AGORA2 strains.

1. acetyl-CoA C-acyltransferase (butanoyl-CoA) (r), EC 2.3.1.16
   Acetyl-CoA + Butanoyl-CoA ⇌ 3-Oxohexanoyl-CoA + Coenzyme A  (cytoplasm)
   Genes: Lactobacillus_reuteri_I49__.RAST.CDS.1672 or Lactobacillus_reuteri_I49__.RAST.CDS.1672
   MetaNetX MNXR343

2. acetyl-CoA C-acyltransferase (hexanoyl-CoA) (r), EC 2.3.1.16
   Acetyl-CoA + Hexanoyl-CoA (n-C6:0CoA) ⇌ 3-Oxooctanoyl-CoA + Coenzyme A  (cytoplasm)
   Genes: Lactobacillus_reuteri_I49__.RAST.CDS.1672
   MetaNetX MNXR344

3. acetyl-CoA C-acyltransferase (octanoyl-CoA) (r), EC 2.3.1.16
   Acetyl-CoA + Octanoyl-CoA (n-C8:0CoA) ⇌ 3-Oxodecanoyl-CoA + Coenzyme A  (cytoplasm)
   Genes: Lactobacillus_reuteri_I49__.RAST.CDS.1672
   MetaNetX MNXR345

4. acetyl-CoA C-acyltransferase (decanoyl-CoA) (r), EC 2.3.1.16
   Acetyl-CoA + Decanoyl-CoA (n-C10:0CoA) ⇌ 3-Oxododecanoyl-CoA + Coenzyme A  (cytoplasm)
   Genes: Lactobacillus_reuteri_I49__.RAST.CDS.1672
   MetaNetX MNXR346

5. acetyl-CoA C-acyltransferase (dodecanoyl-CoA) (r), EC 2.3.1.16
   Acetyl-CoA + Dodecanoyl-CoA (n-C12:0CoA) ⇌ 3-Oxotetradecanoyl-CoA + Coenzyme A  (cytoplasm)
   Genes: Lactobacillus_reuteri_I49__.RAST.CDS.1672
   MetaNetX MNXR347

6. acetyl-CoA C-acyltransferase (tetradecanoyl-CoA) (r), EC 2.3.1.16
   Acetyl-CoA + Tetradecanoyl-CoA (n-C14:0CoA) ⇌ 3-oxopalmitoyl-CoA(4-) + Coenzyme A  (cytoplasm)
   Genes: Lactobacillus_reuteri_I49__.RAST.CDS.1672
   MetaNetX MNXR348

7. fatty-acyl-ACP hydrolase, reversed, EC 3.1.4.14
   acyl carrier protein + proton + octadecanoate (n-C18:0) → Water + Octadecanoyl-ACP (n-C18:0ACP)  (cytoplasm)
   MetaNetX MNXR47367

Subsystem: Fatty acid oxidation